One subsystem of AGORA2 Roseburia hominis A2 183, a genome-scale metabolic model of Roseburia hominis A2 183, version 2.01: 469 reactions and 119 genes.

1. Demand for ATP, Cytosolic
   ATP + Water → ADP + proton + hydrogenphosphate  (cytosol)

2. DNA replication
   → DNA replication  (cytosol)
   Genes: (g.26995.CDS.100 or g.26995.CDS.1407) and (g.26995.CDS.740 or g.26995.CDS.1179) and (g.26995.CDS.317 or g.26995.CDS.715 or g.26995.CDS.3015 or g.26995.CDS.174 or g.26995.CDS.771 or g.26995.CDS.1705) and (g.26995.CDS.2026 or g.26995.CDS.2690 or g.26995.CDS.3242) and g.26995.CDS.3197 and g.26995.CDS.1372 and (g.26995.CDS.609 or g.26995.CDS.1376) and g.26995.CDS.1304 and (g.26995.CDS.1289 or g.26995.CDS.3355) and g.26995.CDS.1642 and unknown gene and g.26995.CDS.3042 and g.26995.CDS.1440 and unknown gene and g.26995.CDS.1512 and g.26995.CDS.546 and g.26995.CDS.2418 and (g.26995.CDS.2659 or g.26995.CDS.2400) and g.26995.CDS.677 and g.26995.CDS.2567 and g.26995.CDS.456 and g.26995.CDS.1471 and unknown gene

3. Protein biosynthesis
   → Protein biosynthesis  (cytosol)
   Genes: (g.26995.CDS.3311 or g.26995.CDS.3168) and g.26995.CDS.2338 and g.26995.CDS.2169 and g.26995.CDS.2543 and g.26995.CDS.2176 and g.26995.CDS.3205 and g.26995.CDS.2284 and g.26995.CDS.2897 and g.26995.CDS.2930 and g.26995.CDS.2806 and g.26995.CDS.1096 and g.26995.CDS.2079 and g.26995.CDS.2375 and g.26995.CDS.1886 and g.26995.CDS.1297 and g.26995.CDS.1582 and g.26995.CDS.129 and g.26995.CDS.2337 and g.26995.CDS.1421 and g.26995.CDS.1242 and g.26995.CDS.1219 and g.26995.CDS.2385 and g.26995.CDS.1422 and g.26995.CDS.2968 and g.26995.CDS.505 and unknown gene and g.26995.CDS.2137 and g.26995.CDS.2962 and (g.26995.CDS.2624 or g.26995.CDS.2615) and g.26995.CDS.857 and g.26995.CDS.2548 and g.26995.CDS.3333 and g.26995.CDS.376 and g.26995.CDS.232 and g.26995.CDS.1783 and g.26995.CDS.1500 and g.26995.CDS.1815 and g.26995.CDS.1412 and g.26995.CDS.2971 and g.26995.CDS.2508 and g.26995.CDS.2274 and g.26995.CDS.195 and unknown gene and g.26995.CDS.3316 and g.26995.CDS.2060 and g.26995.CDS.2522 and (g.26995.CDS.899 or g.26995.CDS.449) and g.26995.CDS.297 and g.26995.CDS.976 and g.26995.CDS.2538 and g.26995.CDS.2676 and g.26995.CDS.2487 and g.26995.CDS.2760 and g.26995.CDS.2089 and g.26995.CDS.2679 and g.26995.CDS.1667 and g.26995.CDS.1629 and g.26995.CDS.639 and g.26995.CDS.2579 and g.26995.CDS.231 and unknown gene and g.26995.CDS.1692 and g.26995.CDS.2243 and g.26995.CDS.2686 and g.26995.CDS.1739 and unknown gene and g.26995.CDS.2757 and g.26995.CDS.3129 and g.26995.CDS.24 and g.26995.CDS.1712 and g.26995.CDS.2104 and g.26995.CDS.1673 and g.26995.CDS.2078 and unknown gene and g.26995.CDS.1354 and g.26995.CDS.2987 and g.26995.CDS.1027

4. RNA transcription
   → RNA transcription  (cytosol)
   Genes: g.26995.CDS.75 and g.26995.CDS.517 and g.26995.CDS.3062 and unknown gene and g.26995.CDS.2590 and unknown gene and g.26995.CDS.2091 and g.26995.CDS.1479 and g.26995.CDS.518 and (g.26995.CDS.3160 or g.26995.CDS.1039) and g.26995.CDS.107 and g.26995.CDS.294 and g.26995.CDS.1140

Boundary reactions, cytosol, leaves the system: 4-Hydroxy-benzyl alcohol; 5-Methylthio-D-ribose; Hydroquinone; cardiolipin (tetratetradecanoyl, n-C14:0); cardiolipin (tetrahexadecanoyl, n-C16:0); cardiolipin (tetraoctadecanoyl, n-C18:0); cardiolipin (12-methyl-tetradecanoyl, anteiso-C15); cardiolipin (14-methyl-hexadecanoyl, anteiso-C17); cardiolipin (13-methyl-tetradecanoyl, iso-C15); cardiolipin (14-methyl-pentadecanoyl, iso-C16); cardiolipin (15-methyl-hexadecanoyl, iso-C17); teichuronic acid (GlcA + GalNac, 45 repeating unit).

Boundary reactions, cytosol, both ways: 4,5-dihydroxy-2,3-pentanedione; Produced biomass; Peptidoglycan polymer (n-1 subunits); Reduced glutathione; Siroheme.

Boundary reactions, extracellular space, both ways: 1-hydroxy S-ibuprofen; 1-hydroxy S-ibuprofen-glucuronide; 1-OH-midazolam-glucuronide; 1-OH-midazolam; meso-2,6-Diaminoheptanedioate; 2-hydroxy-atorvastatin-acid / ortho-hydroxy-atorvastatin acid; 2-hydroxy-atorvastatin-acyl-glucuronide; 2-hydroxy-atorvastatin-lactone / ortho-hydroxy-atorvastatin lactone; 2-hydroxy-atorvastatin-lactone-glucuronide; 2-hydroxy-S-ibuprofen; 2-hydroxy S-ibuprofen-glucuronide; 2-Hydroxycarbamazepine; 2-Hydroxy Carbamazepine Glucuronide; 2-Hydroxymetronidazole; 2-Hydroxymetronidazole Glucuronide; 3-hydroxy S-ibuprofen; 3-hydroxy S-ibuprofen-glucuronide; 3-methoxy-acetaminophen; 3-Hydroxycarbamazepine; 3-Hydroxy Carbamazepine Glucuronide; 3-Hydroxydesloratadine; 3-Hydroxydesloratadine Glucuronide; 3-Hydroxy N-Desethylamiodarone (3-Hydroxy_MDEA) (M8); 3-Hydroxy N-Desethylamiodarone Glucuronide (3-Hydroxy_MDEA_Glc) (M15); 3-Hydroxymorphinan; 3-Hydroxymorphinan O-Glucuronide; 4-Amino-5-hydroxymethyl-2-methylpyrimidine; 4-Dehydroxytempol; 4-Dehydroxytempol 1-O-Glucuronide; 4-OH-midazolam-glucuronide; 4-Hydroxydiclofenac; 4-Hydroxydiclofenac Glucuronide; 4-Hydroxybenzyl Ketoprofen; 4-Hydroxybenzyl Ketoprofen Glucuronide; 4-Hydroxy Levamisole (M1); 4-Hydroxy Levamisole Glucuronide; 4-Hydroxymethamphetamine; 4-Hydroxymethamphetamine Glucuronide; 4-Hydroxypropanolol; 4-Hydroxypropranolol Glucuronide; 4-Hydroxytriazolam; 4-Hydroxy Triazolam Glucuronide; 4-Hydroxyvoriconazole; 4-Hydroxyvoriconazole Glucuronide; 4-OH-midazolam; 5-Hydroxy-Sulfapyridine; 5-Hydroxy-Sulfapyridine-O-Glucuronide; 5-hydroxy-fluvastatin; 5-hydroxy-fluvastatin-glucuronide; 6-beta-OH-gliclazide; 6-beta-OH-gliclazide-glucuronide; 6-hydroxy-fluvastatin; 6-hydroxy-fluvastatin-glucuronide; 7-beta-OH-gliclazide; 7-beta-OH-gliclazide-glucuronide; 7-hydroxy-Efavirenz; 7-hydroxy-Efavirenz Glucuronide; 8,14-Dihydroxyefavirenz; 8,14-Dihydroxyefavirenz Glucuronide; 8-hydroxy-Efavirenz; 8-hydroxy-Efavirenz Glucuronide; chenodeoxycholate; N-Hydroxylated Phenacetin; N-Hydroxylated Phenacetin Glucuronide; R-6-Hydroxywarfarin; R-6-Hydroxywarfarin Glucuronate; R-7-Hydroxywarfarin; R-7-Hydroxy Warfarin Glucuronate; R-8-Hydroxywarfarin; R-8-Hydroxywarfarin Glucuronate; S-4-Hydroxywarfarin; S-4-Hydroxywarfarin Glucuronate; S-6-Hydroxywarfarin; S-6-Hydroxywarfarin Glucuronate; Acetate; Acetyl 4-Aminobenzoylglycine; Acetyl 4-Aminobenzoylglycine Glucuronide; Acetaldehyde; N-acetyl-D-glucosamine; acetaminophen/ paracetamol; Acetaminophen Glucuronide; Acetaminophen glucuronide; Adenosylcobalamin; L-alanine; L-alanyl-L-aspartate; L-alanyl-L-glutamine; L-alanyl-L-glutamate; L-alanylglycine; L-alanyl-L-histidine; L-alanyl-L-leucine; L-alanyl-L-threonine; 4-Hydroxyalprazolam; 4-Hydroxyalprazolam Glucuronide; Alpha-Hydroxyalprazolam; Alpha-Hydroxyalprazolam Glucuronide; Desmethylalfentanil (AM14); Desmethylalfentanil Glucuronide (AM14 Glucuronide); AM1c (cyclosporine); AM1c-glucuronide (cyclosporine); N-(4-Hydroxyphenyl)Propanamide (AM5); N-(4-Hydroxyphenyl)Propanamide Glucuronide (AM5 Glucuronide); Desmethylnoralfentanil (AM6); Desmethylnoralfentanil Glucuronide (AM6 Glucuronide); Amiodarone; Carboxylamiodarone (M12); Carboxylamiodarone Glucuronide (M19); Amiodarone Glucuronide (M16); 4-Aminobenzoylglycine; 4-Aminobenzoylglycine Glucuronide; Oxidation Product Of M3 M6; Amantadine M6 Glucuronide; L-arabinose; Arabinotriose; Arbutin; atorvastatin-acid; atorvastatin-acyl-glucuronide / G2; atorvastatin-ether-glucuronide -G1; atorvastatin-lactone; atorvastatin-lactone-ether-glucuronide / G3; (Bis-(P-Hydroxyphenyl)-Pyridyl-2-Methane; Bis-(P-Hydroxy-Phenyl)-Pyridyl-2-Methane Glucuronide; BILR 355; BILR M10; BILR M12; BILR M14; BILR M15; BILR M16; BILR M7; Bosentan; Bosentan Glucuronide; Biotin; Butyrate; benzoate; Benzoic Acid Glucuronide; calcium(2+); S-carboxy ibuprofen; S-carboxy ibuprofen glucuronide; Cob(I)alamin; Cob(II)alamin; Carbamazepine; Carbamazepine Glucuronide; Cadmium; CD6168; CD6168 Glucuronide; cellobiose; L-cysteinylglycine; Chloramphenicol; Chloramphenicol 3-Glucuronide; Cholate; Chloride.

Boundary reactions, extracellular space, both ways: Celecoxib; Carboxycelecoxib; Carboxycelecoxib Glucuronide; Celecoxib Glucuronide; Clopidogrel Carboxylic Acid; Clopidogrel Acyl-Beta-D-Glucuronide; Carbon dioxide; Co2+; chromate; cerivastatin-M1; cerivastatin-M23; Cu2+; cerivastatin-M1-glucuronide; cerivastatin-M23-glucuronide; Deaminated Amiodarone (M5); Deaminated Amiodarone Glucuronide (M14); Diclofenac; Diclofenac Acyl Glucuronide; Di-N-Desethylamiodarone (DDEA); Di-N-Desethylamiodarone Glucuronide Conjugate (DDEA_Glc); Desmethylastemizole; Desmethylastemozole Glucuronide; Gemcitabine; 2,2-Difluorodeoxyuridine; glycochenodeoxycholate; Digoxin; Digoxin 16-Glucuronide; Deleobuvir; Deleobuvir Glucuronide; 5-O-Desmethyl Donepezil; 6-O-Desmethyldonepezil; Donepezil Metabolite M11; Donepezil Metabolite M12; Donepezil Metabolite M13; Donepezil Metabolite M14; Donepezil Metabolite M9; Etravarine Dihydroxylated (M4, M5, M6); Etravarine Dihydroxylated Glucuronide; Dihydroxyvoriconazole; Dihydroxyvoriconazole Glucuronide; 2-deoxy-D-ribose; Dextrorphan; Dextrorphan O-Glucuronide; Efavirenz; Efavirenz Glucuronide; Eltrombopag; Eltrombopag Glucuronide (M2); Eltrombopag M3 (Glucuronide Conjugate); Eltrombopag M4 (Glucuronide Conjugate); Estradiol c; 17beta-estradiol 3-glucosiduronic acid; Estriol c; 16-Glucuronide-estriol; Estrone cytosol; estrone 3-glucosiduronic acid; Ethanol; Ezetimibe; Ezetimibe Glucuronide; Fe2+; Fe3+; Folate; Formate; D-Fructose; Fumarate; fluvastatin; fluvstatin-glucuronide; des-isopropyl-dihydro-fluvastatin-tetranor; des-isopropyl-dihydro-fluvastatin-tetranor-glucuronide; D-Galactose; galactitol; D-Glucosamine; glycocholate; glucuronide-conjugate of 3-methoxy-acetaminophen; D-glucose; D-glucuronate; Galantamine; Galantamine Glucuronide; L-glutamate; Glycine; Glycyl-L-asparagine; Glycyl-L-aspartate; Glycerol; Glycerol 3-phosphate; Gly-Cys; Glycyl-L-glutamine; Glycyl-L-glutamate; Glycylleucine; Glycyl-L-methionine; Glycylphenylalanine; Glycylproline; Glycyl-L-tyrosine; Gemfibrozil; Gemfibrozil 1-O-Beta-Glucuronide; Gemfibrozil M1 (4-Ring Hydroxylated Metabolite); Gemfibrozil M2 (Benzyl Alcohol Metabolite); Gemfibrozil M3 (Benzoic Acid Metabolite); M3 Glucuronide; M2 Glucuronide; M1 Glucuronide; glucuronide-thiomethyl-acetaminophen conjugate; proton; Hydrogen; Water; Hg2+; Hesperetin; Hesperetin 3,7-Diglucuronide; Hesperetin 3-O-Glucuronide (Aglycone Of Hesperidin); Hesperetin 3-O-Sulfate; Hesperetin 3-O-Glucuronide 7-Sulfate; Hesperetin 7-O-Glucuronide (Aglycone Of Hesperidin); Hesperetin 7-O-Sulfate; Hesperetin 7-O-Glucuronide 3-Sulfate; Hypoxanthine; ibuprofen-S; ibuprofen acyl glucuronide; L-isoleucine; Indomethacin; Indomethacin Glucuronide; Indinavir; Indanyl Glucuronide M1; Isosorbide 5-Mononitrate; Isosorbide 5-Mononitrate 2-Beta-D-Glucuronide; potassium; Kestose (2 fru, 1 glc inulin-type fructo-oligosaccharide); Kestopentaose (4 fru, 1 glc inulin-type fructo-oligosaccharide); Kestotetraose (3 fru, 1 glc inulin-type fructo-oligosaccharide); Ketoprofen (2-(3-Benzoylphenyl)Propionic Acid); Ketoprofen Glucuronide; D-lactate; L-lactate; Lactulose; L-leucine; linoleate; gamma-linolenate; Losartan-E3174/ losartan-M6; Losartan; Losartan-N1-glucuronide; Losartan-M4 (glucuronide derivative); Losartan-N2-glucuronide / Losartan-M7; Maltose; Maltohexaose; maltotriose; D-Mannose; mannotriose (beta-1,4); Midazolam; Midazolam Glucuronide; Midazolam-Glucuronide; Melibiose; D-Methionine; L-methionine.

Boundary reactions, extracellular space, both ways: L-methionyl-L-alanine; L-Methionine Sulfoxide; magnesium; Misonidazole; Misonidazole Glucuronide; Mn2+; D-Mannitol; Menaquinone 7; Morphine; Morphine 3-Glucuronide; Morphine 6-Glucuronide; Metronidazole; Metronidazole Beta-D-Glucuronide; Sodium; Nicotinate; Ammonium; Nisoldipine (M5); Nisoldipine (M5) Glucuronide; Norverapamil; Norverapamil Glucuronide; O2; octadecanoate (n-C18:0); O-Desmethylepigalantamine; O-Desmethylepigalantamine Glucuronide; O-Desmethylgalantamine; O-Desmethylgalantamine Glucuronide; Etravarine Monohydroxylated (M1, M2, M3); Etravarine Monohydroxylated Glucuronide (M7); P-Hydroxyphenobarbital; Phenobarbital O-Glucuronide; Lead; p-Cresol; L-phenylalanine; Protoheme; p-hydroxyphenylpropionic acid; 3-(3-Hydroxyphenyl)Propionate Glucuronide; Phenacetin Glucuronide; hydrogenphosphate; (R)-Pantothenate; Probenecid; Probenecid Acyl Beta-D-Glucuronide; Prontosil; Prontosil Glucuronide; Propranolol; Propranolol Glucuronide; Paroxetine Mi; Paroxetine Mii; Paroxetine Mii Glucuronide; Paroxetine Mi Glucuronide; Putrescine; pitavastatin; pitavastatin-glucuronide; pravastatin; pravastatin glucuronide; Pyridoxine; R406; Lactam N-Glucuronide Of R406; R529; Glucuronide R529; Regorafenib; regorafenib-N-ß-glucuronide; Repaglinide; Repaglinide Acyl-Beta-D-Glucuronide; D-ribose; Riboflavin; SKF 104557 (N-Despropyl Ropinirole); SKF 104557 Carbamyl Glucuronide; SKF 96990; SKF 96990 Glucuronide; Hydroxy Ropinirole; SKF 89124 Glucuronide; rosuvastatin; rosuvastatin-glucuronide; Salicin; Sb-611855 (Intermediate Of M3); Sb_Y (Intermediate Of M4); D-glucitol; SCH 488128; SCH 57871; SCH 57871 Glucuronide; Nw 1689 (N-Dealkylated Safinamide); Nw 1689 Acyl Glucuronide; Sulfathiazole; Sulfathiazole Glucuronide; Siroheme; simvastatin-acyl-glucuronide; 2-Sulfamoylacetylphenol; 2-Sulfamoylacetylphenol Glucuronide; simvastatin dihydroxy acid form; SN-38; SN38 glucuronide; sulfate; Spermidine; Sulfinpyrazone; Sulfinpyrazone Glucuronide; Sulfinpyrazone Sulfone; Sulfinpyrazone Sulfone Glucuronide; Sitagliptin; Sitagliptin M3 (Ether Glucuronide Conjugate Of A Hydroxylated Derivative); Sitagliptin M4 (N-Carbomyl Glucuronide Conjugate); Succinate; Sucrose; N-(2-Methyl-3-Chlorophenyl)-Anthranilic Acid; Taurine; taurocholate; taurochenodeoxycholate; Troglitazone; Troglitazone Glucuronide; Thiamin; thiomethyl-sulphoxide-conjugate-acetaminophen; Tolfenamic Acid; Tolfenamic Acid 1A; Tolfenamic Acid 1B; Tolfenamic Acid 1X; Tolfenamic Acid 2; Tolfenamic Acid 2A; Tolfenamic Acid 3; Tolfenamic Acid 4; N-(2-Hydroxymethyl-3-Chlorophenyl)-Anthranilic Acid; N-(2-Hydroxymethyl-3-Chloro-4-Hydroxyphenyl)-Anthranilic Acid; N-(2-Formyl-3-Chlorophenyl) Anthranilic Acid; N-(2-Methyl-3- Chloro-4-Hydroxyphenyl)-Anthranilic Acid; Tolfenamic Acid M4A; N-(2-Methyl-3-Chloro-5-Hydroxyphenyl)-Anthranilic Acid; Tolfenamic Acid M5A; Tolfenamic Acid M5B; N-(2-Carboxy-3-Chlorophenyl)-Anthranilic Acid; N-(2-Methyl-3-Chloro-4-Metoxyphenyl)-Anthranilic Acid; Telmisartan; Telmisartan Glucuronide; thiomethyl-conjugate-acetaminophen; Tolcapone; Tolcapone N-Acetyl Amino Metabolite; Tolcapone N-Acetyl Amino Glucuronide; Tolcapone Amine Derivative; Tolcapone Amine Glucuronide; Tolcapone 3-Beta-D-Glucuronide; Tempol 1-O-Glucuronide And 4-O-Glucoside; Tempol 4-O-Glucoside; Tempol 4-O-Glucuronide; Tempol Hydroxylamine; Trehalose; thiomethyl-sulphoxide-acetaminophen-glucuronide; thiosulfate(2-); uracil; L-valine; aldehydo-D-xylose; Zinc.

Genes: g.26995.CDS.100, g.26995.CDS.1407, g.26995.CDS.740, g.26995.CDS.1179, g.26995.CDS.317, g.26995.CDS.715, g.26995.CDS.3015, g.26995.CDS.174, g.26995.CDS.771, g.26995.CDS.1705, g.26995.CDS.2026, g.26995.CDS.2690, g.26995.CDS.3242, g.26995.CDS.3197, g.26995.CDS.1372, g.26995.CDS.609, g.26995.CDS.1376, g.26995.CDS.1304, g.26995.CDS.1289, g.26995.CDS.3355, g.26995.CDS.1642, g.26995.CDS.3042, g.26995.CDS.1440, g.26995.CDS.1512, g.26995.CDS.546, g.26995.CDS.2418, g.26995.CDS.2659, g.26995.CDS.2400, g.26995.CDS.677, g.26995.CDS.2567, g.26995.CDS.456, g.26995.CDS.1471, g.26995.CDS.3311, g.26995.CDS.3168, g.26995.CDS.2338, g.26995.CDS.2169, g.26995.CDS.2543, g.26995.CDS.2176, g.26995.CDS.3205, g.26995.CDS.2284, g.26995.CDS.2897, g.26995.CDS.2930, g.26995.CDS.2806, g.26995.CDS.1096, g.26995.CDS.2079, g.26995.CDS.2375, g.26995.CDS.1886, g.26995.CDS.1297, g.26995.CDS.1582, g.26995.CDS.129, g.26995.CDS.2337, g.26995.CDS.1421, g.26995.CDS.1242, g.26995.CDS.1219, g.26995.CDS.2385, g.26995.CDS.1422, g.26995.CDS.2968, g.26995.CDS.505, g.26995.CDS.2137, g.26995.CDS.2962, g.26995.CDS.2624, g.26995.CDS.2615, g.26995.CDS.857, g.26995.CDS.2548, g.26995.CDS.3333, g.26995.CDS.376, g.26995.CDS.232, g.26995.CDS.1783, g.26995.CDS.1500, g.26995.CDS.1815, g.26995.CDS.1412, g.26995.CDS.2971, g.26995.CDS.2508, g.26995.CDS.2274, g.26995.CDS.195, g.26995.CDS.3316, g.26995.CDS.2060, g.26995.CDS.2522, g.26995.CDS.899, g.26995.CDS.449, g.26995.CDS.297, g.26995.CDS.976, g.26995.CDS.2538, g.26995.CDS.2676, g.26995.CDS.2487, g.26995.CDS.2760, g.26995.CDS.2089, g.26995.CDS.2679, g.26995.CDS.1667, g.26995.CDS.1629, g.26995.CDS.639, g.26995.CDS.2579, g.26995.CDS.231, g.26995.CDS.1692, g.26995.CDS.2243, g.26995.CDS.2686, g.26995.CDS.1739, g.26995.CDS.2757, g.26995.CDS.3129, g.26995.CDS.24, g.26995.CDS.1712, g.26995.CDS.2104, g.26995.CDS.1673, g.26995.CDS.2078, g.26995.CDS.1354, g.26995.CDS.2987, g.26995.CDS.1027, g.26995.CDS.75, g.26995.CDS.517, g.26995.CDS.3062, g.26995.CDS.2590, g.26995.CDS.2091, g.26995.CDS.1479, g.26995.CDS.518, g.26995.CDS.3160, g.26995.CDS.1039, g.26995.CDS.107, g.26995.CDS.294, g.26995.CDS.1140

Subsystem: Exchange/demand reaction